ArabidopsisCoreModel (emilpaulitz/PCM): Thiamine metabolism,
Organism: an organism or community that the file does not name
3 reactions.

1. ATP:thiamin-phosphate phosphotransferase (R00617), EC 2.7.4.16
   ATP + Thiamin monophosphate => ADP + ThPP, Thiamine pyrophosphate  (chloroplast)
   Note: Evidence and GPR from Uniprot or BRENDA

2. thiamin hydrolase (R02133), EC 3.5.99.2
   H2O + Thiamine => H+ + 4-Amino-5-hydroxymethyl-2-methylpyrimidine + 5-(2-Hydroxyethyl)-4-methylthiazole  (chloroplast)
   Note: Evidence and GPR from Uniprot or BRENDA

3. ATP:4-methyl-5-(2-hydroxyethyl)thiazole 2-phosphotransferase (R04448), EC 2.7.1.50
   ATP + 5-(2-Hydroxyethyl)-4-methylthiazole => H+ + ADP + 4-Methyl-5-(2-phosphooxyethyl)thiazole  (chloroplast)
   Note: Evidence and GPR from Uniprot or BRENDA